ModelinRefCondition_atocophe_c (bgoli/cbmpy-dev): Transport, Outer Membrane Porin
Organism: an organism or community that the file does not name
44 reactions.
The model file names no subsystems; reactions are grouped by the subsystem or pathway that their identifiers have in BiGG, VMH, KEGG or MetaCyc, so a group may be only a fragment of its pathway.

- Calcium [extracellular space] ⇌ Calcium [periplasm]. calcium (Ca+2) transport via diffusion (extracellular to periplasm) (EC 3.6.3.8), no gene assigned.
- L-Glutamate [extracellular space] ⇌ L-Glutamate [periplasm]. L-glutamate transport via diffusion (extracellular to periplasm), no gene assigned.
- Glycine [extracellular space] ⇌ Glycine [periplasm]. Glycine transport via diffusion (extracellular to periplasm), no gene assigned.
- L-Glutamine [extracellular space] ⇌ L-Glutamine [periplasm]. L-glutamine transport via diffusion (extracellular to periplasm), no gene assigned.
- Fe2+ [extracellular space] ⇌ Fe2+ [periplasm]. iron (II) transport via diffusion (extracellular to periplasm), no gene assigned.
- Molybdate [extracellular space] ⇌ Molybdate [periplasm]. molybdate transport via diffusion (extracellular to periplasm), no gene assigned.
- H2O [extracellular space] ⇌ H2O [periplasm]. H2O transport via diffusion (extracellular to periplasm), no gene assigned.
- H+ [extracellular space] ⇌ H+ [periplasm]. proton transport via diffusion (extracellular to periplasm), no gene assigned.
- L-Malate [extracellular space] ⇌ L-Malate [periplasm]. Malate transport via diffusion (extracellular to periplasm), no gene assigned.
- Pyruvate [extracellular space] ⇌ Pyruvate [periplasm]. pyruvate transport via diffusion (extracellular to periplasm), no gene assigned.
- 2-Oxoglutarate [extracellular space] ⇌ 2-Oxoglutarate [periplasm]. alpha-ketoglutarate transport via diffusion (extracellular to periplasm), no gene assigned.
- H2 [extracellular space] ⇌ H2 [periplasm]. hydrogen transport, no gene assigned.
- Sucrose [extracellular space] ⇌ Sucrose [periplasm]. sucrose transport transport via diffusion (extracellular to periplasm), no gene assigned.
- D-Glucose [extracellular space] ⇌ D-Glucose [periplasm]. glucose transport via diffusion (extracellular to periplasm), no gene assigned.
- L-Leucine [extracellular space] ⇌ L-Leucine [periplasm]. L-leucine transport via diffusion (extracellular to periplasm), no gene assigned.
- Cu2+ [extracellular space] ⇌ Cu2+ [periplasm]. copper (Cu+2) transport via diffusion (extracellular to periplasm), no gene assigned.
- L-Alanine [extracellular space] ⇌ L-Alanine [periplasm]. L-alanine transport via diffusion (extracellular to periplasm), no gene assigned.
- Ammonium [extracellular space] ⇌ Ammonium [periplasm]. ammonia transport via diffusion (extracellular to periplasm), no gene assigned.
- L-Arginine [extracellular space] ⇌ L-Arginine [periplasm]. L-arginine transport via diffusion (extracellular to periplasm), no gene assigned.
- Sulfate [extracellular space] ⇌ Sulfate [periplasm]. sulfate transport via diffusion (extracellular to periplasm), no gene assigned.
- Spermidine [extracellular space] ⇌ Spermidine [periplasm]. spermidine transport via diffusion (extracellular to periplasm), no gene assigned.
- L-Proline [extracellular space] ⇌ L-Proline [periplasm]. L-proline transport via diffusion (extracellular to periplasm), no gene assigned.
- Putrescine [extracellular space] ⇌ Putrescine [periplasm]. putrescine transport via diffusion (extracellular to periplasm), no gene assigned.
- Ethanol [extracellular space] ⇌ Ethanol [periplasm]. Ethanol transport via diffusion (extracellular to periplasm), no gene assigned.
- L-Histidine [extracellular space] ⇌ L-Histidine [periplasm]. L-histidine transport via diffusion (extracellular to periplasm), no gene assigned.
- O2 [extracellular space] ⇌ O2 [periplasm]. oxygen transport via diffusion (extracellular to periplasm), no gene assigned.
- Fe3+ [extracellular space] ⇌ Fe3+ [periplasm]. iron (III) transport via diffusion (extracellular to periplasm), no gene assigned.
- Acetate [extracellular space] ⇌ Acetate [periplasm]. acetate transport via diffusion (extracellular to periplasm), no gene assigned.
- Mn2+ [extracellular space] ⇌ Mn2+ [periplasm]. Manganese (Mn+2) transport via diffusion (extracellular to periplasm), no gene assigned.
- Sodium [extracellular space] ⇌ Sodium [periplasm]. sodium transport via diffusion (extracellular to periplasm), no gene assigned.
- L-Lysine [extracellular space] ⇌ L-Lysine [periplasm]. L-lysine transport via diffusion (extracellular to periplasm), no gene assigned.
- Urea [extracellular space] ⇌ Urea [periplasm]. Urea transport via diffusion (extracellular to periplasm), no gene assigned.
- Nitrate [extracellular space] ⇌ Nitrate [periplasm]. nitrate transport via diffusion (extracellular to periplasm), no gene assigned.
- Fumarate [extracellular space] ⇌ Fumarate [periplasm]. fumarate transport via diffusion (extracellular to periplasm), no gene assigned.
- D-Fructose [extracellular space] ⇌ D-Fructose [periplasm]. D-fructose transport via diffusion (extracellular to periplasm), no gene assigned.
- Co2+ [extracellular space] ⇌ Co2+ [periplasm]. cobalt (Co+2) transport via diffusion (extracellular to periplasm), no gene assigned.
- Succinate [extracellular space] ⇌ Succinate [periplasm]. succinate transport via diffusion (extracellular to periplasm), no gene assigned.
- Cyanate [extracellular space] ⇌ Cyanate [periplasm]. Cyanate transport via diffusion (extracellular to periplasm), no gene assigned.
- Phosphate [extracellular space] ⇌ Phosphate [periplasm]. phosphate transport via diffusion (extracellular to periplasm), no gene assigned.
- Citrate [extracellular space] ⇌ Citrate [periplasm]. citrate transport via diffusion (extracellular to periplasm), no gene assigned.
- L-Serine [extracellular space] ⇌ L-Serine [periplasm]. L-serine transport via diffusion (extracellular to periplasm), no gene assigned.
- CO2 [extracellular space] ⇌ CO2 [periplasm]. CO2 transport via diffusion (extracellular to periplasm), no gene assigned.
- Zinc [extracellular space] ⇌ Zinc [periplasm]. zinc (Zn+2) transport via diffusion (extracellular to periplasm), no gene assigned.
- magnesium [extracellular space] ⇌ magnesium [periplasm]. magnesium (Mg+2) transport via diffusion (extracellular to periplasm), no gene assigned.